bin22.mdl (vicru93/Community-scale-metabolic-modelling-in-AD): Fatty Acid Degradation
Organism: an organism or community that the file does not name
5 reactions and 3 genes.
The model file names no subsystems; reactions are grouped by the subsystem or pathway that their identifiers have in BiGG, VMH, KEGG or MetaCyc, so a group may be only a fragment of its pathway.

- NAD + (S)-3-Hydroxybutyryl-CoA ⇌ NADH + H+ + Acetoacetyl-CoA in the cytosol. (S)-3-Hydroxybutanoyl-CoA:NAD+ oxidoreductase (EC 1.1.1.211, 1.1.1.35), encoded by bin22.fa_assembly.RAST.CDS.1973 or bin22.fa_assembly.RAST.CDS.1973.
- (S)-3-Hydroxybutyryl-CoA ⇌ (R)-3-Hydroxybutanoyl-CoA in the cytosol. (S)-3-Hydroxybutanoyl-CoA 3-epimerase (EC 5.1.2.3), encoded by bin22.fa_assembly.RAST.CDS.1973.
- (S)-3-Hydroxybutyryl-CoA → H2O + Crotonyl-CoA in the cytosol. (S)-3-Hydroxybutanoyl-CoA hydro-lyase (EC 4.2.1.-, 4.2.1.17, 4.2.1.55), encoded by bin22.fa_assembly.RAST.CDS.1973.
- Crotonyl-CoA + FADH2 → FAD + H+ + Butyryl-CoA in the cytosol. Butanoyl-CoA:oxygen 2-oxidoreductase (EC 1.3.99.3, 1.3.3.6, 1.3.8.1, 1.3.99.-, 1.3.99.2), encoded by bin22.fa_assembly.RAST.CDS.645_mRNA and bin22.fa_assembly.RAST.CDS.645.
- 2 Acetyl-CoA → CoA + Acetoacetyl-CoA in the cytosol. Acetyl-CoA:acetyl-CoA C-acetyltransferase (EC 2.3.1.9), no gene assigned.

Genes: bin22.fa_assembly.RAST.CDS.1973, bin22.fa_assembly.RAST.CDS.645_mRNA, bin22.fa_assembly.RAST.CDS.645